2013777.0 (lanl/friendlyNets): Valine, leucine and isoleucine degradation
Organism: Firmicutes bacterium HGW-Firmicutes-16
7 reactions and 6 genes.
The model file names no subsystems; reactions are grouped by the subsystem or pathway that their identifiers have in BiGG, VMH, KEGG or MetaCyc, so a group may be only a fragment of its pathway.

reaction | equation | compartment | EC | gene rule | PMID
(2S,3S)-3-hydroxy-2-methylbutanoyl-CoA:NAD+ oxidoreductase | 2-methyl-3-hydroxy-butyryl-CoA + NAD <=> 2-Methylacetoacetyl-CoA + NADH + H+ | cytosol | 1.1.1.178, 1.1.1.35 | PKM72800.1 | -
acetyl-CoA:propanoyl-CoA 2-C-acetyltransferase | Acetyl-CoA + Propionyl-CoA <=> CoA + 2-Methylacetoacetyl-CoA | cytosol | 2.3.1.16, 2.3.1.9 | PKM71875.1 or PKM73352.1 or PKM73012.1 | -
L-Isoleucine:2-oxoglutarate aminotransferase | L-Isoleucine + 2-Oxoglutarate <=> 3MOP + L-Glutamate | cytosol | 2.6.1.42 | PKM73797.1 | -
L-Valine:2-oxoglutarate aminotransferase | L-Valine + 2-Oxoglutarate <=> L-Glutamate + 3-Methyl-2-oxobutanoate | cytosol | 2.6.1.42, 2.6.1.6 | PKM73797.1 | -
L-Leucine:2-oxoglutarate aminotransferase | 2-Oxoglutarate + L-Leucine <=> 4MOP + L-Glutamate | cytosol | 2.6.1.42, 2.6.1.6, 2.6.1.67 | PKM73797.1 | -
(S)-3-Hydroxyisobutyryl-CoA hydro-lyase | Methacrylyl-CoA + H2O <=> (S)-3-Hydroxyisobutyryl-CoA | cytosol | 4.2.1.17 | PKM73354.1 | -
(2S,3S)-3-Hydroxy-2-methylbutanoyl-CoA hydro-liase | 2-methyl-3-hydroxy-butyryl-CoA <=> Tiglyl-CoA + H2O | cytosol | 4.2.1.17 | PKM73354.1 | -